One subsystem of EMBL GEMs Pleurocapsa sp PCC 7327, a genome-scale metabolic model of Pleurocapsa sp PCC 7327: 3 reactions and 7 genes.
The model file names no subsystems; reactions are grouped by the subsystem or pathway that their identifiers have in BiGG, VMH, KEGG or MetaCyc, so a group may be only a fragment of its pathway.

1. Ferredoxin---NADP+ reductase, EC 1.18.1.2
   H+ + NADP+ + 2 Reduced ferredoxin ⇌ NADPH + 2 Oxidized ferredoxin  (cytosol)
   Genes: WP_015142592.1 and WP_015145182.1 and WP_015145548.1

2. Mehler reaction, EC 1.6.3.2
   H+ + NADPH + 0.5 O2 → H2O + NADP+  (cytosol)
   Genes: WP_015142567.1 or WP_015142569.1

3. Succinate dehydrogenase (periplasm)
   Succinate [cytosol] + Plastoquinone [periplasm] → Fumarate [cytosol] + Plastoquinol [periplasm]
   Genes: WP_015145666.1 and WP_015145912.1

Genes: WP_015142592.1, WP_015145182.1, WP_015145548.1, WP_015142567.1, WP_015142569.1, WP_015145666.1, WP_015145912.1

Subsystem: Photosynthesis